# Cardiolipin Biosynthesis CL(12:0/i-12:0/i-17:0/21:0) (SMP0619925)

Organism: Rattus norvegicus
Category: Metabolite Pathway / Metabolic
Propagated by homology from SMP0193052

## Summary
Cardiolipin (CL) is an important component of the inner mitochondrial membrane where it constitutes about 20% of the total lipid composition. It is essential for the optimal function of numerous enzymes that are involved in mitochondrial energy metabolism (Wikipedia). Cardiolipin biosynthesis occurs mainly in the mitochondria, but there also exists an alternative synthesis route for CDP-diacylglycerol that takes place in the endoplasmic reticulum. This second route may supplement this pathway. All membrane-localized enzymes are coloured dark green in the image. First, dihydroxyacetone phosphate (or glycerone phosphate) from glycolysis is used by the cytosolic enzyme glycerol-3-phosphate dehydrogenase [NAD(+)] to synthesize sn-glycerol 3-phosphate. Second, the mitochondrial outer membrane enzyme glycerol-3-phosphate acyltransferase esterifies an acyl-group to the sn-1 position of sn-glycerol 3-phosphate to form 1-acyl-sn-glycerol 3-phosphate (lysophosphatidic acid or LPA). Third, the enzyme 1-acyl-sn-glycerol-3-phosphate acyltransferase converts LPA into phosphatidic acid (PA or 1,2-diacyl-sn-glycerol 3-phosphate) by esterifying an acyl-group to the sn-2 position of the glycerol backbone. PA is then transferred to the inner mitochondrial membrane to continue cardiolipin synthesis. Fourth, magnesium-dependent phosphatidate cytidylyltransferase catalyzes the conversion of PA into CDP-diacylglycerol. Fifth, CDP-diacylglycerol--glycerol-3-phosphate 3-phosphatidyltransferase synthesizes phosphatidylglycerophosphate (PGP). Sixth, phosphatidylglycerophosphatase and protein-tyrosine phosphatase dephosphorylates PGP to form phosphatidylglycerol (PG). Last, cardiolipin synthase catalyzes the synthesis of cardiolipin by transferring a phosphatidyl group from a second CDP-diacylglycerol to PG. It requires a divalent metal cation cofactor.

## References
PMID 15057822, PMID 22673903, PMID 15489334, PMID 15632090